A KEGG organism pathway
Organism: Lactococcus lactis subsp. lactis CV56 (Prokaryotes > Bacteria > Bacilli > Lactococcus)
Projected from a reference pathway through KEGG orthologs, so not all of it need apply to this organism.

Reactions:
  L-Tyrosine => L-Tyrosyl-tRNA(Tyr). ATP + L-Tyrosine + tRNA(Tyr) <=> AMP + Diphosphate + L-Tyrosyl-tRNA(Tyr) (R02918, EC 6.1.1.1). Catalysed by tyrosyl-tRNA synthetase: tyrS (CVCAS_0368).
  L-Alanine => L-Alanyl-tRNA. ATP + L-Alanine + tRNA(Ala) <=> AMP + Diphosphate + L-Alanyl-tRNA (R03038, EC 6.1.1.7). Catalysed by alanyl-tRNA synthetase: alaS (CVCAS_1634).
  L-Arginine => L-Arginyl-tRNA(Arg). ATP + L-Arginine + tRNA(Arg) <=> AMP + Diphosphate + L-Arginyl-tRNA(Arg) (R03646, EC 6.1.1.19). Catalysed by arginyl-tRNA synthetase: argS (CVCAS_2025).
  L-Asparagine => L-Asparaginyl-tRNA(Asn). ATP + L-Asparagine + tRNA(Asn) <=> AMP + Diphosphate + L-Asparaginyl-tRNA(Asn) (R03648, EC 6.1.1.22). Catalysed by asparaginyl-tRNA synthetase: asnC (CVCAS_1763).
  L-Asparaginyl-tRNA(Asn) => L-Aspartyl-tRNA(Asn). L-Asparaginyl-tRNA(Asn) + L-Glutamate + Orthophosphate + ADP <=> L-Aspartyl-tRNA(Asn) + L-Glutamine + ATP + H2O (R04212, EC 6.3.5.6). Catalysed by aspartyl-tRNA(Asn)/glutamyl-tRNA(Gln) amidotransferase subunit A: gatA (CVCAS_0141); aspartyl-tRNA(Asn)/glutamyl-tRNA(Gln) amidotransferase subunit B: gatB (CVCAS_0142); aspartyl-tRNA(Asn)/glutamyl-tRNA(Gln) amidotransferase subunit C: gatC (CVCAS_0140).
  L-Cysteine => L-Cysteinyl-tRNA(Cys). ATP + L-Cysteine + tRNA(Cys) <=> AMP + Diphosphate + L-Cysteinyl-tRNA(Cys) (R03650, EC 6.1.1.16). Catalysed by cysteinyl-tRNA synthetase: cysS (CVCAS_1788).
  L-Glutamate => L-Glutamyl-tRNA(Gln). ATP + L-Glutamate + tRNA(Gln) <=> AMP + Diphosphate + L-Glutamyl-tRNA(Gln) (R03651, EC 6.1.1.24). Catalysed by nondiscriminating glutamyl-tRNA synthetase: gltX (CVCAS_2040).
  Glutaminyl-tRNA => L-Glutamyl-tRNA(Gln). Glutaminyl-tRNA + L-Glutamate + Orthophosphate + ADP <=> L-Glutamyl-tRNA(Gln) + L-Glutamine + ATP + H2O (R03905, EC 6.3.5.7). Catalysed by aspartyl-tRNA(Asn)/glutamyl-tRNA(Gln) amidotransferase subunit A: gatA; aspartyl-tRNA(Asn)/glutamyl-tRNA(Gln) amidotransferase subunit B: gatB; aspartyl-tRNA(Asn)/glutamyl-tRNA(Gln) amidotransferase subunit C: gatC.
  Glycine => Glycyl-tRNA(Gly). ATP + Glycine + tRNA(Gly) <=> AMP + Diphosphate + Glycyl-tRNA(Gly) (R03654, EC 6.1.1.14). Catalysed by glycyl-tRNA synthetase alpha chain: glyQ (CVCAS_1068); glycyl-tRNA synthetase beta chain: glyS (CVCAS_1069).
  L-Histidine => L-Histidyl-tRNA(His). ATP + L-Histidine + tRNA(His) <=> AMP + Diphosphate + L-Histidyl-tRNA(His) (R03655, EC 6.1.1.21). Catalysed by histidyl-tRNA synthetase: hisS (CVCAS_1953).
  L-Isoleucine => L-Isoleucyl-tRNA(Ile). ATP + L-Isoleucine + tRNA(Ile) <=> AMP + Diphosphate + L-Isoleucyl-tRNA(Ile) (R03656, EC 6.1.1.5). Catalysed by isoleucyl-tRNA synthetase: ileS (CVCAS_1801).
  L-Leucine => L-Leucyl-tRNA. ATP + L-Leucine + tRNA(Leu) <=> AMP + Diphosphate + L-Leucyl-tRNA (R03657, EC 6.1.1.4). Catalysed by leucyl-tRNA synthetase: leuS (CVCAS_0780).
  L-Lysine => L-Lysyl-tRNA. ATP + L-Lysine + tRNA(Lys) <=> AMP + Diphosphate + L-Lysyl-tRNA (R03658, EC 6.1.1.6). Catalysed by lysyl-tRNA synthetase, class II: lysS1 (CVCAS_0356).
  L-Methionine => L-Methionyl-tRNA. ATP + L-Methionine + tRNA(Met) <=> AMP + Diphosphate + L-Methionyl-tRNA (R03659, EC 6.1.1.10). Catalysed by methionyl-tRNA synthetase: metS (CVCAS_0756).
  L-Methionyl-tRNA + 10-Formyltetrahydrofolate <=> Tetrahydrofolate + N-Formylmethionyl-tRNA (R03940, EC 2.1.2.9). Catalysed by methionyl-tRNA formyltransferase: fmt (CVCAS_1892).
  L-Phenylalanine => L-Phenylalanyl-tRNA(Phe). ATP + L-Phenylalanine + tRNA(Phe) <=> AMP + Diphosphate + L-Phenylalanyl-tRNA(Phe) (R03660, EC 6.1.1.20). Catalysed by phenylalanyl-tRNA synthetase alpha chain: pheS (CVCAS_1930); phenylalanyl-tRNA synthetase beta chain: pheT (CVCAS_1929).
  L-Proline => L-Prolyl-tRNA(Pro). ATP + L-Proline + tRNA(Pro) <=> AMP + Diphosphate + L-Prolyl-tRNA(Pro) (R03661, EC 6.1.1.15). Catalysed by prolyl-tRNA synthetase: proS (CVCAS_2163).
  L-Serine => L-Seryl-tRNA(Ser). ATP + L-Serine + tRNA(Ser) <=> AMP + Diphosphate + L-Seryl-tRNA(Ser) (R03662, EC 6.1.1.11). Catalysed by seryl-tRNA synthetase: serS (CVCAS_1622).
  L-Threonine => L-Threonyl-tRNA(Thr). ATP + L-Threonine + tRNA(Thr) <=> AMP + Diphosphate + L-Threonyl-tRNA(Thr) (R03663, EC 6.1.1.3). Catalysed by threonyl-tRNA synthetase: thrS (CVCAS_1910).
  L-Tryptophan => L-Tryptophanyl-tRNA(Trp). ATP + L-Tryptophan + tRNA(Trp) <=> AMP + Diphosphate + L-Tryptophanyl-tRNA(Trp) (R03664, EC 6.1.1.2). Catalysed by tryptophanyl-tRNA synthetase: trpS (CVCAS_0063).
  L-Valine => L-Valyl-tRNA(Val). ATP + L-Valine + tRNA(Val) <=> AMP + Diphosphate + L-Valyl-tRNA(Val) (R03665, EC 6.1.1.9). Catalysed by valyl-tRNA synthetase: valS (CVCAS_2202).
  L-Aspartate => L-Aspartyl-tRNA(Asp). tRNA(Asp) + L-Aspartate + ATP <=> L-Aspartyl-tRNA(Asp) + Diphosphate + AMP (R05577, EC 6.1.1.12). Catalysed by aspartyl-tRNA synthetase: aspS (CVCAS_1951).
  L-Glutamate => L-Glutamyl-tRNA(Glu). tRNA(Glu) + L-Glutamate + ATP <=> L-Glutamyl-tRNA(Glu) + Diphosphate + AMP (R05578, EC 6.1.1.24). Catalysed by nondiscriminating glutamyl-tRNA synthetase: gltX.
  L-Serine => L-Seryl-tRNA(Sec). ATP + L-Serine + tRNA(Sec) <=> AMP + Diphosphate + L-Seryl-tRNA(Sec) (R08218, EC 6.1.1.11). Catalysed by seryl-tRNA synthetase: serS.

Other genes on the map:
  trnA1 (CVCAS_t0018): tRNA-Ala [K14218]
  trnA2 (CVCAS_t0047): tRNA-Ala [K14218]
  trnA3 (CVCAS_t0049): tRNA-Ala [K14218]
  trnA4 (CVCAS_t0050): tRNA-Ala [K14218]
  trnA5 (CVCAS_t0059): tRNA-Ala [K14218]
  trnA6 (CVCAS_t0062): tRNA-Ala [K14218]
  trnR1 (CVCAS_t0014): tRNA-Arg [K14219]
  trnR2 (CVCAS_t0017): tRNA-Arg [K14219]
  trnR3 (CVCAS_t0025): tRNA-Arg [K14219]
  trnR4 (CVCAS_t0033): tRNA-Arg [K14219]
  trnR5 (CVCAS_t0038): tRNA-Arg [K14219]
  trnN1 (CVCAS_t0007): tRNA-Asn [K14220]
  trnN2 (CVCAS_t0060): tRNA-Asn [K14220]
  trnD1 (CVCAS_t0020): tRNA-Asp [K14221]
  trnD2 (CVCAS_t0045): tRNA-Asp [K14221]
  trnC (CVCAS_t0016): tRNA-Cys [K14222]
  trnQ1 (CVCAS_t0037): tRNA-Gln [K14223]
  trnQ2 (CVCAS_t0054): tRNA-Gln [K14223]
  trnE1 (CVCAS_t0001): tRNA-Glu [K14224]
  trnE2 (CVCAS_t0061): tRNA-Glu [K14224]
  trnG1 (CVCAS_t0005): tRNA-Gly [K14225]
  trnG2 (CVCAS_t0024): tRNA-Gly [K14225]
  trnG3 (CVCAS_t0030): tRNA-Gly [K14225]
  trnG4 (CVCAS_t0041): tRNA-Gly [K14225]
  trnH (CVCAS_t0055): tRNA-His [K14226]
  trnI1 (CVCAS_t0006): tRNA-Ile [K14227]
  trnI2 (CVCAS_t0031): tRNA-Ile [K14227]
  trnL1 (CVCAS_t0009): tRNA-Leu [K14228]
  trnL2 (CVCAS_t0012): tRNA-Leu [K14228]
  trnL3 (CVCAS_t0022): tRNA-Leu [K14228]
  trnL4 (CVCAS_t0040): tRNA-Leu [K14228]
  trnL5 (CVCAS_t0043): tRNA-Leu [K14228]
  trnL6 (CVCAS_t0051): tRNA-Leu [K14228]
  trnL7 (CVCAS_t0053): tRNA-Leu [K14228]
  trnK1 (CVCAS_t0008): tRNA-Lys [K14229]
  trnK2 (CVCAS_t0021): tRNA-Lys [K14229]
  trnK3 (CVCAS_t0034): tRNA-Lys [K14229]
  trnK4 (CVCAS_t0039): tRNA-Lys [K14229]
  trnK5 (CVCAS_t0044): tRNA-Lys [K14229]
  trnM1 (CVCAS_t0003): tRNA-Met [K14230]
  trnM2 (CVCAS_t0027): tRNA-Met [K14230]
  trnM3 (CVCAS_t0028): tRNA-Met [K14230]
  trnM4 (CVCAS_t0035): tRNA-Met [K14230]
  trnM5 (CVCAS_t0052): tRNA-Met [K14230]
  trnF1 (CVCAS_t0004): tRNA-Phe [K14231]
  trnF2 (CVCAS_t0029): tRNA-Phe [K14231]
  trnP1 (CVCAS_t0015): tRNA-Pro [K14232]
  trnP2 (CVCAS_t0026): tRNA-Pro [K14232]
  trnS1 (CVCAS_t0002): tRNA-Ser [K14233]
  trnS2 (CVCAS_t0010): tRNA-Ser [K14233]
  trnS3 (CVCAS_t0013): tRNA-Ser [K14233]
  trnS4 (CVCAS_t0032): tRNA-Ser [K14233]
  trnS5 (CVCAS_t0036): tRNA-Ser [K14233]
  trnT1 (CVCAS_t0011): tRNA-Thr [K14234]
  trnT2 (CVCAS_t0023): tRNA-Thr [K14234]
  trnT3 (CVCAS_t0042): tRNA-Thr [K14234]
  trnT4 (CVCAS_t0048): tRNA-Thr [K14234]
  trnW (CVCAS_t0056): tRNA-Trp [K14235]
  trnY (CVCAS_t0057): tRNA-Tyr [K14236]
  trnV1 (CVCAS_t0019): tRNA-Val [K14237]
  trnV2 (CVCAS_t0046): tRNA-Val [K14237]
  trnV3 (CVCAS_t0058): tRNA-Val [K14237]

This pathway is Aminoacyl-tRNA biosynthesis - Lactococcus lactis subsp. lactis CV56.
KEGG pathway llt00970
Class: Genetic Information Processing > Translation
